Generated from BioCyc Pathway/Genome Database (eriwitt/SBMLComp): flavin biosynthesis II (archaea)
Organism: an organism or community that the file does not name
4 reactions and 4 genes.
The model file names no subsystems; reactions are grouped by the subsystem or pathway that their identifiers have in BiGG, VMH, KEGG or MetaCyc, so a group may be only a fragment of its pathway.

reaction | equation | compartment | EC | gene rule | PMID
3,4-Dihydroxy-2-butanone 4-phosphate synthase | D-ribulose 5-phosphate <=> H+ + formate + 1-deoxy-L-glycero-tetrulose 4-phosphate | CCO-CYTOSOL | 4.1.99.12 | SFUM_RS07175 | -
6,7-Dimethyl-8-(1-D-ribityl)lumazine:6,7-dimethyl-8-(1-D-ribityl) | 5-amino-6-(D-ribitylamino)uracil + 1-deoxy-L-glycero-tetrulose 4-phosphate <=> H+ + 6,7-dimethyl-8-(1-D-ribityl)lumazine + phosphate + 2 H2O | CCO-CYTOSOL | 2.5.1.78 | SFUM_RS07180 | -
6,7-Dimethyl-8-(1-D-ribityl)lumazine:6,7-dimethyl-8-(1-D-ribityl) | H+ + 2 6,7-dimethyl-8-(1-D-ribityl)lumazine <=> 5-amino-6-(D-ribitylamino)uracil + riboflavin | CCO-CYTOSOL | 2.5.1.9 | (SFUM_RS07170) or (SFUM_RS07180) | -
ATP:FMN adenylyltransferase | FMN + ATP + H+ <=> FAD + diphosphate | CCO-CYTOSOL | 2.7.7.2 | SFUM_RS16465 | -

Genes: SFUM_RS07180, SFUM_RS07175, SFUM_RS16465, SFUM_RS07170